lipid IVA biosynthesis in an organism or community that the file does not name
Subsystem of bin_126 (David-Lee86/min-com-choc), a genome-scale metabolic model of an organism or community that the file does not name. It holds 6 reactions and 7 genes.

reaction | equation | compartment | EC | gene rule | PMID
UDPNACETYLGLUCOSAMACYLTRANS-RXN: (R)-3-Hydroxytetradecanoly-[acyl-carrier-protein]:UDP-N-acetyl- | UDP-N-acetyl-α-D-glucosamine + a (3R)-3-hydroxytetradecanoyl-[acp] -> UDP-3-O-[(3R)-3-hydroxymyristoyl]-N-acetyl-α-D-glucosamine + a soluble [acyl-carrier protein] | cytosol | - | bin_126_contig2_772917_773693_+ | -
UDPACYLGLCNACDEACETYL-RXN: UDP-3-O-acetylglucosamine deacetylase | UDP-3-O-[(3R)-3-hydroxymyristoyl]-N-acetyl-α-D-glucosamine + H2O -> UDP-3-O-[(3R)-3-hydroxymyristoyl]-α-D-glucosamine + acetate | cytosol | - | bin_126_contig1_171223_172203_- | -
UDPHYDROXYMYRGLUCOSAMNACETYLTRANS-RXN: UDP-3-O-(3-hydroxymyristoyl)glucosamine acyltransferase | a (3R)-3-hydroxytetradecanoyl-[acp] + UDP-3-O-[(3R)-3-hydroxymyristoyl]-α-D-glucosamine -> UDP-2-N,3-O-bis[(3R)-3-hydroxytetradecanoyl]-α-D-glucosamine + a soluble [acyl-carrier protein] + H+ | cytosol | - | bin_126_contig2_771095_772273_+ | -
LIPIDADISACCHARIDESYNTH-RXN: UDP-2,3-bis(3-hydroxytetradecanoyl)-beta-D-glucosamine:2,3-bis-(3- | lipid X (E. coli) + UDP-2-N,3-O-bis[(3R)-3-hydroxytetradecanoyl]-α-D-glucosamine -> lipid A disaccharide (E. coli) + UDP + H+ | cytosol | - | (bin_126_contig1_344017_344271_+) or (bin_126_contig1_343424_344029_+) or (bin_126_contig1_343224_343418_+) | -
TETRAACYLDISACC4KIN-RXN: ATP:2,3,2',3'-tetrakis(3-hydroxytetradecanoyl)-D-glucosaminyl-beta- | lipid A disaccharide (E. coli) + ATP -> lipid IVA (E. coli) + ADP + H+ | cytosol | - | bin_126_contig2_1282300_1283178_+ | -
LIPIDXSYNTHESIS-RXN: UDP-2,3-bis(3-hydroxytetradecanoyl)glucosamine diphosphatase | H2O + UDP-2-N,3-O-bis[(3R)-3-hydroxytetradecanoyl]-α-D-glucosamine -> 2 H+ + lipid X (E. coli) + UMP | cytosol | - | - | -

Genes: bin_126_contig1_344017_344271_+, bin_126_contig1_343424_344029_+, bin_126_contig1_343224_343418_+, bin_126_contig2_772917_773693_+, bin_126_contig2_1282300_1283178_+, bin_126_contig2_771095_772273_+, bin_126_contig1_171223_172203_-